A KEGG organism pathway
Organism: Rhizobium sp. AB2/73 (Prokaryotes > Bacteria > Alphaproteobacteria > Rhizobium)
Projected from a reference pathway through KEGG orthologs, so not all of it need apply to this organism.

[Reaction sequence 1]
Step 1: L-Glutamate => gamma-L-Glutamyl-L-cysteine. ATP + L-Glutamate + L-Cysteine <=> ADP + Orthophosphate + gamma-L-Glutamyl-L-cysteine (R00894, EC 6.3.2.2). Catalysed by glutamate---cysteine ligase: I8E17_01820.
Step 2: gamma-L-Glutamyl-L-cysteine => Glutathione. ATP + gamma-L-Glutamyl-L-cysteine + Glycine <=> ADP + Orthophosphate + Glutathione (R00497, EC 6.3.2.3). Catalysed by glutathione synthase: gshB (I8E17_19455).

[Further reactions]
5-Oxoproline => L-Glutamate. ATP + 5-Oxoproline + 2 H2O <=> ADP + Orthophosphate + L-Glutamate (R00251, EC 3.5.2.9). Catalysed by 5-oxoprolinase (ATP-hydrolysing): I8E17_20200; 5-oxoprolinase (ATP-hydrolysing) subunit A: I8E17_25560.
NADPH + Glutathione disulfide => NADP+ + Glutathione. 2 Glutathione + NADP+ <=> Glutathione disulfide + NADPH + H+ (R00115, EC 1.8.1.7). Catalysed by glutathione reductase (NADPH): gor (I8E17_08640).
Glutathione => Glutathione disulfide. Hydrogen peroxide + 2 Glutathione <=> Glutathione disulfide + 2 H2O (R00274, EC 1.11.1.9). Catalysed by glutathione peroxidase: I8E17_21545.
Glutathione => Cys-Gly + L-Glutamate. Glutathione + H2O <=> Cys-Gly + L-Glutamate (R00494, EC 3.4.19.13). Catalysed by gamma-glutamyltranspeptidase / glutathione hydrolase: ggt (I8E17_12320), I8E17_21560.
Cys-Gly => Glycine + L-Cysteine. Cys-Gly + H2O <=> L-Cysteine + Glycine (R00899, EC 3.4.11.1, 3.4.11.2). Catalysed by leucyl aminopeptidase: I8E17_04270, I8E17_18435; aminopeptidase N: pepN (I8E17_03590).
Glutathione + L-Amino acid => (5-L-Glutamyl)-L-amino acid + Cys-Gly. Glutathione + L-Amino acid <=> Cys-Gly + (5-L-Glutamyl)-L-amino acid (R01262, EC 2.3.2.2). Catalysed by gamma-glutamyltranspeptidase / glutathione hydrolase: ggt, I8E17_21560.
RX + Glutathione => R-S-Glutathione. RX + Glutathione <=> Halide + R-S-Glutathione (R03522, EC 2.5.1.18). Catalysed by glutathione S-transferase: I8E17_02975, I8E17_03035, I8E17_03055, I8E17_04375, I8E17_08395, I8E17_08765, I8E17_14230, I8E17_15015, I8E17_16030, I8E17_19390, I8E17_21330, I8E17_24450, I8E17_28555.
R-S-Glutathione => R-S-Cysteinylglycine + L-Glutamate. R-S-Glutathione + H2O <=> R-S-Cysteinylglycine + L-Glutamate (R03916, EC 2.3.2.2). Catalysed by gamma-glutamyltranspeptidase / glutathione hydrolase: ggt, I8E17_21560.
R-S-Cysteinylglycine => S-Substituted L-cysteine + Glycine. R-S-Cysteinylglycine + H2O <=> S-Substituted L-cysteine + Glycine (R04951, EC 3.4.11.1, 3.4.11.2). Catalysed by leucyl aminopeptidase: I8E17_04270, I8E17_18435; aminopeptidase N: pepN.
Glutathione <=> Cys-Gly + 5-Oxoproline (R11861, EC 4.3.2.7). Catalysed by glutathione-specific gamma-glutamylcyclotransferase: I8E17_14440.
Glutathione => Glutathione disulfide. 2 Glutathione + ROOH <=> Glutathione disulfide + H2O + ROH (R12578, EC 1.11.1.27). Catalysed by glutaredoxin/glutathione-dependent peroxiredoxin: I8E17_02685.
NADP+ => NADPH. Isocitrate + NADP+ <=> 2-Oxoglutarate + CO2 + NADPH + H+ (R00267, EC 1.1.1.42). Catalysed by isocitrate dehydrogenase: I8E17_08390.
NADP+ => NADPH. 6-Phospho-D-gluconate + NADP+ <=> D-Ribulose 5-phosphate + CO2 + NADPH + H+ (R01528, EC 1.1.1.44). Catalysed by 6-phosphogluconate dehydrogenase: gnd (I8E17_07715), gndA (I8E17_08555).
NADP+ => NADPH. beta-D-Glucose 6-phosphate + NADP+ <=> D-Glucono-1,5-lactone 6-phosphate + NADPH + H+ (R02736, EC 1.1.1.363, 1.1.1.49). Catalysed by glucose-6-phosphate 1-dehydrogenase: zwf (I8E17_01540), I8E17_03215.
L-Ornithine => Putrescine. L-Ornithine <=> Putrescine + CO2 (R00670, EC 4.1.1.17). Catalysed by ornithine decarboxylase: I8E17_13370, I8E17_30640.

This pathway is Glutathione metabolism - Rhizobium sp. AB2/73.
KEGG pathway rhib00480
Class: Metabolism > Metabolism of other amino acids

[Modules complete in this genome]
Glutathione biosynthesis, glutamate => glutathione (M00118)
